Cardiolipin Biosynthesis CL(8:0/i-13:0/18:0/a-25:0) (SMP0555522)

Organism: Bos taurus
Category: Metabolite Pathway / Metabolic
Propagated by homology from SMP0377952

Summary
Cardiolipin (CL) is an important component of the inner mitochondrial membrane where it constitutes about 20% of the total lipid composition. It is essential for the optimal function of numerous enzymes that are involved in mitochondrial energy metabolism (Wikipedia). Cardiolipin biosynthesis occurs mainly in the mitochondria, but there also exists an alternative synthesis route for CDP-diacylglycerol that takes place in the endoplasmic reticulum. This second route may supplement this pathway. All membrane-localized enzymes are coloured dark green in the image. First, dihydroxyacetone phosphate (or glycerone phosphate) from glycolysis is used by the cytosolic enzyme glycerol-3-phosphate dehydrogenase [NAD(+)] to synthesize sn-glycerol 3-phosphate. Second, the mitochondrial outer membrane enzyme glycerol-3-phosphate acyltransferase esterifies an acyl-group to the sn-1 position of sn-glycerol 3-phosphate to form 1-acyl-sn-glycerol 3-phosphate (lysophosphatidic acid or LPA). Third, the enzyme 1-acyl-sn-glycerol-3-phosphate acyltransferase converts LPA into phosphatidic acid (PA or 1,2-diacyl-sn-glycerol 3-phosphate) by esterifying an acyl-group to the sn-2 position of the glycerol backbone. PA is then transferred to the inner mitochondrial membrane to continue cardiolipin synthesis. Fourth, magnesium-dependent phosphatidate cytidylyltransferase catalyzes the conversion of PA into CDP-diacylglycerol. Fifth, CDP-diacylglycerol--glycerol-3-phosphate 3-phosphatidyltransferase synthesizes phosphatidylglycerophosphate (PGP). Sixth, phosphatidylglycerophosphatase and protein-tyrosine phosphatase dephosphorylates PGP to form phosphatidylglycerol (PG). Last, cardiolipin synthase catalyzes the synthesis of cardiolipin by transferring a phosphatidyl group from a second CDP-diacylglycerol to PG. It requires a divalent metal cation cofactor.

Reactions among these elements
1. Dihydroxyacetone phosphate + NADH => Glycerol 3-phosphate + NAD; catalyst: Glycerol-3-phosphate dehydrogenase [NAD(+)], cytoplasmic (GPD1)
2. Octanoyl-CoA + Glycerol 3-phosphate => Coenzyme A + LysoPA(8:0/0:0); catalyst: Glycerol-3-phosphate acyltransferase (GNPAT)
3. LysoPA(8:0/0:0) + Isotridecanoyl-CoA => Coenzyme A + PA(8:0/i-13:0); catalyst: 1-Acyl-sn-glycerol-3-phosphate acyltransferase epsilon

Proteins
Glycerol-3-phosphate dehydrogenase [NAD(+)], cytoplasmic (GPD1, Q5EA88); Glycerol-3-phosphate dehydrogenase [NAD(+)], cytoplasmic (GPD1, Q2HJE6); Phosphatidate cytidylyltransferase 2 (CDS2, A0JNC1); CDP-diacylglycerol--glycerol-3-phosphate 3-phosphatidyltransferase, mitochondrial (PGS1, Q2KJ28); Glycerol-3-phosphate acyltransferase; 1-Acyl-sn-glycerol-3-phosphate acyltransferase epsilon; Phosphatidylglycerophosphatase and protein-tyrosine phosphatase 1; Cardiolipin synthase

Genes in the diagram
GPAM, AGPAT4, PTPMT1, CRLS1

Metabolites
Coenzyme A; Cytidine monophosphate; Cytidine triphosphate; Dihydroxyacetone phosphate; Glycerol 3-phosphate; Hydrogen Ion; Isotridecanoyl-CoA; LysoPA(8:0/0:0); NAD; NADH; Octanoyl-CoA; PA(8:0/i-13:0); PG(16:0/16:0); Phosphate; Pyrophosphate; Water

References
PMID 16305752, PMID 16276094, PMID 19393038